KBase model GCF_000012425.1: Porphyrin and chlorophyll metabolism
Organism: Dechloromonas aromatica RCB
35 reactions and 25 genes.
The model file names no subsystems; reactions are grouped by the subsystem or pathway that their identifiers have in BiGG, VMH, KEGG or MetaCyc, so a group may be only a fragment of its pathway.

1. Uroporphyrinogen I carboxy-lyase (rxn03384_c0), EC 4.1.1.37
   4 H+ + UroporphyrinogenI ⇌ 4 CO2 + CoproporphyrinogenI  (cytosol)
   Genes: DARO_RS00170
   KEGG R04972

2. cobalt-precorrin-4 methyltransferase (rxn04048_c0), EC 2.1.1.133
   S-Adenosyl-L-methionine + Cobalt-precorrin 4 ⇌ S-Adenosyl-homocysteine + H+ + Cobalt-precorrin 5  (cytosol)
   Genes: DARO_RS08730
   KEGG R05810

3. S-Adenosyl-L-methionine:precorrin-4 C20-methyltransferase (rxn02775_c0), EC 2.1.1.130
   S-Adenosyl-L-methionine + Precorrin 2 ⇌ S-Adenosyl-homocysteine + H+ + Precorrin 3A  (cytosol)
   Genes: DARO_RS08705
   KEGG R03948

4. S-adenosyl-L-methionine:precorrin-4 C11 methyltransferase (rxn03514_c0), EC 2.1.1.133
   S-Adenosyl-L-methionine + Precorrin 4 ⇌ S-Adenosyl-homocysteine + H+ + Precorrin 5  (cytosol)
   Genes: DARO_RS08730
   KEGG R05181

5. 5-aminolevulinate hydro-lyase (adding 5-aminolevulinate and cyclizing; porphobilinogen-forming) (rxn00029_c0), EC 4.2.1.24
   2 5-Aminolevulinate → 2 H2O + H+ + Porphobilinogen  (cytosol)
   Genes: DARO_RS03235
   KEGG R00036

6. porphobilinogen:(4-[2-carboxyethyl]-3-[carboxymethyl]pyrrol-2-yl)methyltransferase (hydrolysing) (rxn00060_c0), EC 2.5.1.61, 4.3.1.8
   H2O + 4 Porphobilinogen → 4 NH3 + Hydroxymethylbilane  (cytosol)
   Genes: DARO_RS18735
   KEGG R00084

7. Hydroxymethylbilane hydro-lyase(cyclizing) (rxn02264_c0), EC 4.2.1.75
   Hydroxymethylbilane ⇌ H2O + UroporphyrinogenIII  (cytosol)
   Genes: DARO_RS18730
   KEGG R03165

8. Uroporphyrinogen-III carboxy-lyase (rxn02288_c0), EC 4.1.1.37
   4 H+ + UroporphyrinogenIII ⇌ 4 CO2 + CoproporphyrinogenIII  (cytosol)
   Genes: DARO_RS00170
   KEGG R03197

9. coproporphyrinogen-III:S-adenosyl-L-methionine oxidoreductase(decarboxylating) (rxn04704_c0), EC 1.3.98.3, 1.3.99.22
   2 S-Adenosyl-L-methionine + CoproporphyrinogenIII ⇌ 2 CO2 + 2 L-Methionine + ProtoporphyrinogenIX + 2 5'-Deoxyadenosine  (cytosol)
   Genes: DARO_RS05450
   KEGG R06895

10. Coproporphyrinogen:oxygen oxidoreductase(decarboxylating) (rxn02303_c0), EC 1.3.3.3
   O2 + 2 H+ + CoproporphyrinogenIII ⇌ 2 H2O + 2 CO2 + ProtoporphyrinogenIX  (cytosol)
   Genes: DARO_RS18710
   KEGG R03220

11. Protoporphyrinogen-IX:oxygen oxidoreductase (rxn02304_c0), EC 1.3.3.4
   3 O2 + 2 ProtoporphyrinogenIX → 6 H2O + 2 Protoporphyrin  (cytosol)
   KEGG R03222

12. protoheme ferro-lyase (protoporphyrin-forming) (rxn00224_c0), EC 4.99.1.1
   Protoporphyrin + Fe2+ ⇌ Heme + 2 H+  (cytosol)
   Genes: DARO_RS04845
   KEGG R00310

13. protoheme IX farnesyltransferase (rxn08707_c0), EC 2.5.1.-
   H2O + Heme + Farnesyldiphosphate ⇌ PPi + H+ + hemeO  (cytosol)
   Genes: DARO_RS07575
   KEGG R07411

14. L-threonine-O-3-phosphate carboxy-lyase (rxn04385_c0), EC 4.1.1.81
   H+ + L-Threonine phosphate → CO2 + (R)-1-Aminopropan-2-yl phosphate  (cytosol)
   Genes: DARO_RS00755
   KEGG R06530

15. adenosylcobyric acid:(R)-1-aminopropan-2-yl phosphate ligase (rxn04384_c0), EC 6.3.1.10
   ATP + (R)-1-Aminopropan-2-yl phosphate + Adenosylcobyric acid ⇌ ADP + Phosphate + H+ + Adenosyl cobinamide phosphate  (cytosol)
   Genes: DARO_RS00760
   KEGG R06529

16. Adenosyl cobinamide kinase (rxn03536_c0), EC 2.7.1.156
   ATP + Adenosyl cobinamide ⇌ ADP + H+ + Adenosyl cobinamide phosphate  (cytosol)
   Genes: DARO_RS00795
   KEGG R05221

17. Adenosyl cobinamide phosphate guanyltransferase (rxn03537_c0), EC 2.7.7.62
   GTP + Adenosyl cobinamide phosphate ⇌ PPi + H+ + Adenosylcobinamide-GDP  (cytosol)
   Genes: DARO_RS00795
   KEGG R05222

18. Adenosylcobalamin 5'-phosphate synthase (rxn03538_c0), EC 2.7.8.26
   alpha-Ribazole + Adenosylcobinamide-GDP ⇌ H+ + GMP + Calomide  (cytosol)
   Genes: DARO_RS00805
   KEGG R05223

19. rxn04413 (rxn04413_c0), EC 2.7.1.156
   GTP + Adenosyl cobinamide ⇌ GDP + H+ + Adenosyl cobinamide phosphate  (cytosol)
   Genes: DARO_RS00795
   KEGG R06558

20. (S)-4-Amino-5-oxopentanoate 4,5-aminomutase (rxn01629_c0), EC 5.4.3.8
   5-Aminolevulinate ⇌ L-Glutamate1-semialdehyde  (cytosol)
   Genes: DARO_RS19910
   KEGG R02272

21. L-glutamate-semialdehyde: NADP+ oxidoreductase(L-glutamyl-tRNA(Glu)-forming) (rxn06591_c0), EC 1.2.1.70
   NADPH + H+ + L-Glutamyl-tRNA-Glu ⇌ NADP + L-Glutamate1-semialdehyde + tRNA-Glu  (cytosol)
   Genes: DARO_RS18815
   KEGG R04109

22. L-Glutamate:tRNA(Glu) ligase (AMP-forming) (rxn06937_c0), EC 6.1.1.17, 6.1.1.24
   ATP + L-Glutamate + tRNA-Glu → PPi + AMP + H+ + L-Glutamyl-tRNA-Glu  (cytosol)
   Genes: DARO_RS06880
   KEGG R05578

23. precorrin-8X methylmutase (rxn04052_c0), EC 5.4.1.2, 5.4.99.60
   2 H+ + Cobalt-precorrin 8 ⇌ Cobyrinate  (cytosol)
   Genes: DARO_RS08720
   KEGG R05814

24. cob(II)yrinic acid-a,c-diamide:FMN oxidoreductase (rxn11650_c0), EC 1.16.8.1
   FMNH2 + 2 Cob(II)yrinate diamide ⇌ FMN + 3 H+ + 2 Cob(I)yrinate diamide  (cytosol)
   Genes: DARO_RS00765
   KEGG R05218

25. ATP:cob(I)yrinic acid-a,c-diamide Cobeta-adenosyltransferase (rxn03535_c0), EC 2.5.1.17
   ATP + H+ + Cob(I)yrinate diamide ⇌ Triphosphate + Adenosyl cobyrinate diamide  (cytosol)
   Genes: DARO_RS20550
   KEGG R05220

26. ATP:cobinamide Cobeta-adenosyltransferase (rxn05029_c0), EC 2.5.1.17
   ATP + H+ + Cobinamide ⇌ Triphosphate + Adenosyl cobinamide  (cytosol)
   Genes: DARO_RS20550
   KEGG R07268

27. adenosylcobyric acid:(R)-1-aminopropan-2-ol ligase (ADP-forming) (rxn05054_c0), EC 6.3.1.10
   ATP + 1-Aminopropan-2-ol + Adenosylcobyric acid ⇌ ADP + Phosphate + H+ + Adenosyl cobinamide  (cytosol)
   Genes: DARO_RS00760
   KEGG R07302

28. adenosylcobyric acid synthase (glutamine-hydrolysing) (rxn03540_c0), EC 6.3.5.10
   4 H2O + 4 ATP + 4 L-Glutamine + Adenosyl cobyrinate diamide ⇌ 4 ADP + 4 Phosphate + 4 L-Glutamate + 4 H+ + Adenosylcobyric acid  (cytosol)
   Genes: DARO_RS00780
   KEGG R05225

29. Fe(II):oxygen oxidoreductase (rxn00056_c0), EC 1.16.3.1
   O2 + 4 H+ + 4 Fe2+ ⇌ 2 H2O + 4 fe3  (cytosol)
   Genes: DARO_RS03100
   KEGG R00078

30. Nicotinate-nucleotide:dimethylbenzimidazole phospho-D-ribosyltransferase (rxn02897_c0), EC 2.4.2.21
   Nicotinate ribonucleotide + Dimethylbenzimidazole ⇌ H+ + Niacin + alpha-Ribazole 5'-phosphate  (cytosol)
   Genes: DARO_RS00800
   KEGG R04148

31. alpha-ribazole 5-phosphate phosphatase (rxn03150_c0), EC 3.1.3.73
   H2O + alpha-Ribazole 5'-phosphate → Phosphate + alpha-Ribazole  (cytosol)
   Genes: DARO_RS00815
   KEGG R04594

32. Precorrin 8X 11,12-methylmutase (rxn03512_c0), EC 5.4.1.2, 5.4.99.61
   3 H+ + Precorrin 8 ⇌ Hydrogenobyrinate  (cytosol)
   Genes: DARO_RS08720
   KEGG R05177

33. S-Adenosyl-L-methionine:uroporphyrin-III C-methyltransferase (rxn02774_c0), EC 1.3.1.76
   NAD + Precorrin 2 → NADH + 2 H+ + Sirohydrochlorin  (cytosol)
   KEGG R03947

34. sirohydrochlorin cobalt-lyase (rxn04045_c0), EC 4.99.1.3
   Co2+ + Sirohydrochlorin ⇌ 2 H+ + Cobalt-precorrin 2  (cytosol)
   Genes: DARO_RS08725
   KEGG R05807

35. S-Adenosyl-L-methionine:uroporphyrin-III C-methyltransferase (rxn02056_c0), EC 4.99.1.4
   Sirohydrochlorin + Fe2+ → 2 H+ + Siroheme  (cytosol)
   KEGG R02864

Genes: DARO_RS00170, DARO_RS08730, DARO_RS00760, DARO_RS08705, DARO_RS18735, DARO_RS18730, DARO_RS20550, DARO_RS06880, DARO_RS03235, DARO_RS00755, DARO_RS00795, DARO_RS19910, DARO_RS00780, DARO_RS08720, DARO_RS05450, DARO_RS07575, DARO_RS08725, DARO_RS00765, DARO_RS00815, DARO_RS18710, DARO_RS00805, DARO_RS03100, DARO_RS00800, DARO_RS18815, DARO_RS04845